One subsystem of Path2Models BMID000000142620, a genome-scale metabolic model of Listeria monocytogenes J0161: 77 reactions and 57 genes.
The model assigns no subsystems; reactions are grouped by the KEGG pathway of their KEGG reaction, so a group may be only a fragment of its pathway. Arrows are two-way because the pipeline did not curate directions.

reaction | equation | compartment | EC | gene rule | PMID
ATP:pyruvate 2-O-phosphotransferase | pyruvate + ATP <-> H(+) + ADP + phosphoenolpyruvate | intracellular | 2.7.1.40 | LMOG_00125 or LMOG_01312 or LMOG_02670 | -
GTP:pyruvate 2-O-phosphotransferase | H(+) + pyruvate + GTP <-> H(+) + GDP(2-) + phosphoenolpyruvate | intracellular | 2.7.1.40 | LMOG_00125 or LMOG_01312 | -
2'-Deoxyguanosine 5'-diphosphate:oxidized-thioredoxin 2'-oxidoreductase | thioredoxin + GDP(2-) <-> thioredoxin disulfide + H2O + dGDP | intracellular | 1.17.4.1 | LMOG_01061 or LMOG_01062 | -
ATP:dGMP phosphotransferase | dGDP + ADP <-> ATP + dGMP(2-) | intracellular | 2.7.4.12, 2.7.4.8 | LMOG_01413 | -
2'-Deoxyguanosine 5'-monophosphate phosphohydrolase | H2O + dGMP(2-) <-> 2'-deoxyguanosine + phosphate | intracellular | 3.1.3.2, 3.1.3.31, 3.1.3.5, 3.1.3.6, 3.6.1.11 | LMOG_01482 | -
Deoxyguanosine:orthophosphate ribosyltransferase | guanine + 2-deoxy-alpha-D-ribose 1-phosphate(2-) <-> 2'-deoxyguanosine + phosphate | intracellular | 2.4.2.1, 2.4.2.4 | LMOG_01284 or LMOG_01384 | -
dGTP triphosphohydrolase | H2O + dGTP(3-) <-> H(+) + triphosphate(4-) + 2'-deoxyguanosine | intracellular | 3.1.5.1 | LMOG_01850 or LMOG_01851 | -
ATP:deoxyguanosine 5'-phosphotransferase | H(+) + dGMP(2-) + ADP <-> ATP + 2'-deoxyguanosine | intracellular | 2.7.1.113, 2.7.1.74 | LMOG_01482 | -
2'-Deoxyguanosine 5'-triphosphate diphosphohydrolase | H2O + dGTP(3-) <-> H(+) + diphosphate(3-) + dGMP(2-) | intracellular | 3.5.4.25, 3.6.1.-, 3.6.1.19, 3.6.1.23, 3.6.1.55, 3.6.1.56 | LMOG_00485 | -
5-phosphoribosylamine:diphosphate phospho-alpha-D-ribosyltransferase (glutamate-amidating) | H2O + L-glutamine zwitterion + 5-phosphoribosyl diphosphate <-> diphosphate(3-) + 5-phosphonato-D-ribosylaminium(1-) + L-glutamate | intracellular | 2.4.2.14 | LMOG_02756 | -
Xanthosine-5'-phosphate:L-glutamine amido-ligase (AMP-forming) | H2O + 5'-xanthylate(2-) + ATP + L-glutamine zwitterion <-> 2 H(+) + diphosphate(3-) + GMP(3-) + AMP + L-glutamate | intracellular | 6.3.4.1, 6.3.5.2 | LMOG_00622 | -
5'-Phosphoribosylformylglycinamide:L-glutamine amido-ligase (ADP-forming) | H2O + ATP + L-glutamine zwitterion + N(2)-formyl-N(1)-(5-phospho-D-ribosyl)glycinamide(2-) <-> H(+) + 2-(Formamido)-N1-(5-prime-phosphoribosyl)acetamidine + ADP + L-glutamate + phosphate | intracellular | 6.3.5.3 | LMOG_02753 or LMOG_02754 or LMOG_02755 | -
2-(Formamido)-N1-(5-phosphoribosyl)acetamidine cyclo-ligase (ADP-forming) | H(+) + ATP + 2-(Formamido)-N1-(5-prime-phosphoribosyl)acetamidine <-> H(+) + 5-amino-1-(5-phosphonato-D-ribosyl)imidazol-3-ium + ADP + phosphate | intracellular | 6.3.3.1 | LMOG_02757 | -
5-amino-1-(5-phospho-D-ribosyl)imidazole:carbon-dioxide ligase (ADP-forming) | 2 H(+) + 5-carboxylatoamino-1-(5-O-phosphonato-D-ribosyl)imidazole(3-) + ADP + phosphate <-> ATP + 5-amino-1-(5-phosphonato-D-ribosyl)imidazol-3-ium + bicarbonate | intracellular | 6.3.4.18 | LMOG_02750 | -
Xanthosine-5'-phosphate:ammonia ligase (AMP-forming) | 2 H(+) + diphosphate(3-) + GMP(3-) + AMP <-> NH4(+) + 5'-xanthylate(2-) + ATP | intracellular | 6.3.4.1, 6.3.5.2 | LMOG_00622 | -
allantoate amidinohydrolase (decarboxylating) | 2 H(+) + H2O + allantoate <-> CO(2) + NH4(+) + (S)-2-ureidoglycine | intracellular | 3.5.3.9 | LMOG_02219 | -
ATP:carbamate phosphotransferase | 2 H(+) + carbamoyl phosphate(2-) + ADP <-> CO(2) + NH4(+) + ATP | intracellular | 2.7.2.2 | LMOG_01586 | -
Adenine aminohydrolase | H(+) + adenine + H2O <-> NH4(+) + hypoxanthine | intracellular | 3.5.4.2 | LMOG_02782 | -
Deoxyinosine:orthophosphate ribosyltransferase | hypoxanthine + 2-deoxy-alpha-D-ribose 1-phosphate(2-) <-> phosphate + 2'-deoxyinosine | intracellular | 2.4.2.1, 2.4.2.4 | LMOG_01284 or LMOG_01384 | -
IMP:diphosphate phospho-D-ribosyltransferase | hypoxanthine + 5-phosphoribosyl diphosphate <-> diphosphate(3-) + IMP(2-) | intracellular | 2.4.2.8 | LMOG_03034 | -
IMP:L-aspartate ligase (GDP-forming) | H(+) + IMP(2-) + L-aspartate(1-) + GTP <-> 2 H(+) + GDP(2-) + N(6)-(1,2-dicarboxylatoethyl)-AMP(4-) + phosphate | intracellular | 6.3.4.4 | LMOG_01566 | -
N6-(1,2-dicarboxyethyl)AMP AMP-lyase (fumarate-forming) | AMP + fumarate(2-) <-> N(6)-(1,2-dicarboxylatoethyl)-AMP(4-) | intracellular | 4.3.2.2 | LMOG_02751 | -
ATP:GMP phosphotransferase | H(+) + GMP(3-) + ATP <-> GDP(2-) + ADP | intracellular | 2.7.4.8 | LMOG_01413 | -
polyribonucleotide:phosphate guanylyltransferase | A 3'-phosphopolynucleotide + phosphate <-> GDP(2-) + A 3'-phosphopolynucleotide | intracellular | 2.7.7.8 | LMOG_00378 | -
polyribonucleotide:phosphate adenylyltransferase | A 3'-phosphopolynucleotide + phosphate <-> A 3'-phosphopolynucleotide + ADP | intracellular | 2.7.7.8 | LMOG_00378 | -
ATP:polynucleotide adenylyltransferase | ATP + A 3'-phosphopolynucleotide <-> diphosphate(3-) + A 3'-phosphopolynucleotide | intracellular | 2.7.7.19, 2.7.7.48, 2.7.7.6 | LMOG_01414 or LMOG_01906 or LMOG_02570 or LMOG_02571 or LMOG_03027 | -
GTP:RNA guanylyltransferase (DNA-directed) | A 3'-phosphopolynucleotide + GTP <-> diphosphate(3-) + A 3'-phosphopolynucleotide | intracellular | 2.7.7.48, 2.7.7.6 | LMOG_01414 or LMOG_01906 or LMOG_02570 or LMOG_02571 or LMOG_03027 | -
Deoxyadenosine 5'-triphosphate:DNA deoxynucleotidyltransferase (DNA-directed) | diphosphate(3-) + DNA <-> dATP + DNA | intracellular | 2.7.7.7 | LMOG_00120 or LMOG_00130 or LMOG_00218 or LMOG_00390 or LMOG_01453 or LMOG_01631 or LMOG_01795 | -
2'-Deoxyadenosine 5'-triphosphate:oxydized-thioredoxin 2'-oxidoreductase | thioredoxin + ATP <-> thioredoxin disulfide + H2O + dATP | intracellular | 1.17.4.2 | LMOG_02548 | -
ATP:dADP phosphotransferase | ATP + dADP <-> dATP + ADP | intracellular | 2.7.4.6 | LMOG_01312 or LMOG_00125 | -
dATP:pyruvate 2-O-phosphotransferase | pyruvate + dATP <-> H(+) + dADP + phosphoenolpyruvate | intracellular | 2.7.1.40 | LMOG_00125 or LMOG_01312 | -
2'-Deoxyadenosine 5'-diphosphate:oxidized-thioredoxin 2'-oxidoreductase | thioredoxin + ADP <-> thioredoxin disulfide + H2O + dADP | intracellular | 1.17.4.1 | LMOG_01061 or LMOG_01062 | -
ATP:dAMP phosphotransferase | dADP + ADP <-> ATP + dAMP | intracellular | 2.7.4.11, 2.7.4.3 | LMOG_01900 | -
2'-Deoxyadenosine 5'-monophosphate phosphohydrolase | H2O + dAMP <-> 2'-deoxyadenosine + phosphate | intracellular | 3.1.3.5 | LMOG_01482 | -
Deoxyadenosine:orthophosphate ribosyltransferase | adenine + 2-deoxy-alpha-D-ribose 1-phosphate(2-) <-> 2'-deoxyadenosine + phosphate | intracellular | 2.4.2.1, 2.4.2.4 | LMOG_01284 or LMOG_01384 | -
ATP:deoxyadenosine 5'-phosphotransferase | H(+) + dAMP + ADP <-> ATP + 2'-deoxyadenosine | intracellular | 2.7.1.74, 2.7.1.76 | LMOG_01482 | -
2'-Deoxyguanosine 5'-triphosphate:oxydized-thioredoxin 2'-oxidoreductase | thioredoxin + GTP <-> thioredoxin disulfide + H2O + dGTP(3-) | intracellular | 1.17.4.2 | LMOG_02548 | -
ATP:dGDP phosphotransferase | H(+) + ATP + dGDP <-> dGTP(3-) + ADP | intracellular | 2.7.4.6 | LMOG_01312 or LMOG_00125 | -
Deoxyguanosine 5'-triphosphate:DNA deoxynucleotidyltransferase (DNA-directed) | diphosphate(3-) + DNA <-> dGTP(3-) + DNA | intracellular | 2.7.7.7 | LMOG_00120 or LMOG_00130 or LMOG_00218 or LMOG_00390 or LMOG_01453 or LMOG_01631 or LMOG_01795 | -
dGTP:pyruvate 2-O-phosphotransferase | pyruvate + dGTP(3-) <-> H(+) + dGDP + phosphoenolpyruvate | intracellular | 2.7.1.40 | LMOG_00125 or LMOG_01312 | -
AMP:diphosphate phospho-D-ribosyltransferase | adenine + 5-phosphoribosyl diphosphate <-> diphosphate(3-) + AMP | intracellular | 2.4.2.7, 2.4.2.8 | LMOG_00172 | -
XMP:pyrophosphate phosphoribosyltransferase | 9H-xanthine + 5-phosphoribosyl diphosphate <-> diphosphate(3-) + 5'-xanthylate(2-) | intracellular | 2.4.2.22, 2.4.2.8 | LMOG_03034 or LMOG_01356 | -
GMP:diphosphate 5-phospho-alpha-D-ribosyltransferase | guanine + 5-phosphoribosyl diphosphate <-> diphosphate(3-) + GMP(3-) | intracellular | 2.4.2.22, 2.4.2.7, 2.4.2.8 | LMOG_03034 or LMOG_01356 or LMOG_00172 | -
Guanosine 5'-monophosphate phosphohydrolase | guanosine + phosphate <-> GMP(3-) + H2O | intracellular | 3.1.3.1, 3.1.3.2, 3.1.3.25, 3.1.3.31, 3.1.3.5, 3.1.3.6, 3.6.1.11 | LMOG_01482 | -
GTP diphosphohydrolase (diphosphate-forming) | H2O + GTP <-> H(+) + diphosphate(3-) + GMP(3-) | intracellular | 3.5.4.25, 3.6.1.19, 3.6.1.55, 3.6.1.8, 3.6.1.9 | LMOG_00485 | -
Inosine 5'-triphosphate pyrophosphohydrolase | H2O + ITP(3-) <-> H(+) + diphosphate(3-) + IMP(2-) | intracellular | 3.6.1.-, 3.6.1.19, 3.6.1.8 | LMOG_00485 | -
Inosine 5'-monophosphate phosphohydrolase | inosine + phosphate <-> IMP(2-) + H2O | intracellular | 3.1.3.1, 3.1.3.31, 3.1.3.5 | LMOG_01482 | -
IMP:NAD+ oxidoreductase | H(+) + NADH(2-) + 5'-xanthylate(2-) <-> IMP(2-) + H2O + NAD(+) | intracellular | 1.1.1.205 | LMOG_01480 or LMOG_01736 | -
IMP 1,2-hydrolase (decyclizing) | IMP(2-) + H2O <-> 5-formamido-1-(5-phospho-D-ribosyl)imidazole-4-carboxamide(2-) | intracellular | 2.1.2.3, 3.5.4.10 | LMOG_02759 | -
10-Formyltetrahydrofolate:5'-phosphoribosyl-5-amino-4-imidazolecarboxamide formyltransferase | 10-formyltetrahydrofolate(2-) + 5-amino-1-(5-phospho-D-ribosyl)imidazole-4-carboxamide(2-) <-> 5-formamido-1-(5-phospho-D-ribosyl)imidazole-4-carboxamide(2-) + (6S)-5,6,7,8-tetrahydrofolate | intracellular | 2.1.2.3 | LMOG_02759 or LMOG_01365 or LMOG_02758 | -
5-formaminoimidazole-4-carboxamide-1-beta-D-ribofuranosyl 5'-monophosphate synthetase | ATP + 5-amino-1-(5-phospho-D-ribosyl)imidazole-4-carboxamide(2-) + formate <-> 5-formamido-1-(5-phospho-D-ribosyl)imidazole-4-carboxamide(2-) + ADP + phosphate | intracellular | 6.3.4.- | LMOG_02759 | -
10-Formyltetrahydrofolate:5'-phosphoribosylglycinamide formyltransferase | H(+) + N(2)-formyl-N(1)-(5-phospho-D-ribosyl)glycinamide(2-) + (6S)-5,6,7,8-tetrahydrofolate <-> 10-formyltetrahydrofolate(2-) + N(1)-(5-phospho-D-ribosyl)glycinamide(1-) | intracellular | 2.1.2.2 | LMOG_02758 or LMOG_01365 or LMOG_02759 | -
5-Phospho-D-ribosylamine:glycine ligase (ADP-forming) | H(+) + N(1)-(5-phospho-D-ribosyl)glycinamide(1-) + ADP + phosphate <-> glycine + ATP + 5-phosphonato-D-ribosylaminium(1-) | intracellular | 6.3.4.13 | LMOG_02760 | -
5'-Inosinate phosphoribohydrolase | hypoxanthine + D-ribose 5-phosphate <-> IMP(2-) + H2O | intracellular | 3.2.2.12 | LMOG_03034 | -
XTP pyrophosphohydrolase | H(+) + diphosphate(3-) + 5'-xanthylate(2-) <-> XTP(3-) + H2O | intracellular | 3.6.1.-, 3.6.1.19 | LMOG_00485 | -
2'-Deoxyinosine-5'-triphosphate pyrophosphohydrolase | dITP + H2O <-> H(+) + diphosphate(3-) + dIMP | intracellular | 3.6.1.-, 3.6.1.19 | LMOG_00485 | -
1-(5'-Phosphoribosyl)-5-amino-4-imidazolecarboxamide:pyrophosphate phosphoribosyltransferase | 5-phosphoribosyl diphosphate + 5-amino-4-imidazolecarboxyamide <-> diphosphate(3-) + 5-amino-1-(5-phospho-D-ribosyl)imidazole-4-carboxamide(2-) | intracellular | 2.4.2.7 | LMOG_00172 | -
1-(5'-Phosphoribosyl)-5-amino-4-(N-succinocarboxamide)-imidazole AMP-lyase | (2S)-2-[5-amino-1-(5-O-phosphonato-beta-D-ribosyl)imidazole-4-carboxamido]succinate <-> 5-amino-1-(5-phospho-D-ribosyl)imidazole-4-carboxamide(2-) + fumarate(2-) | intracellular | 4.3.2.2 | LMOG_02751 | -
Xanthosine 5'-phosphate phosphohydrolase | H2O + 5'-xanthylate(2-) <-> xanthosine + phosphate | intracellular | 3.1.3.5 | LMOG_01482 | -
Xanthosine:orthophosphate ribosyltransferase | 9H-xanthine + alpha-D-ribose 1-phosphate(2-) <-> xanthosine + phosphate | intracellular | 2.4.2.-, 2.4.2.1 | LMOG_01284 or LMOG_01384 | -
ATP:GDP phosphotransferase | H(+) + GTP + ADP <-> ATP + GDP(2-) | intracellular | 2.7.4.6, 2.7.4.8 | LMOG_01312 or LMOG_00125 | -
inosine:phosphate alpha-D-ribosyltransferase | hypoxanthine + alpha-D-ribose 1-phosphate(2-) <-> inosine + phosphate | intracellular | 2.4.2.1, 2.4.2.15, 2.4.2.44 | LMOG_01284 or LMOG_01384 | -
ATP:D-ribose-5-phosphate diphosphotransferase | H(+) + AMP + 5-phosphoribosyl diphosphate <-> ATP + D-ribose 5-phosphate | intracellular | 2.7.6.1 | LMOG_02257 or LMOG_03056 | -
D-Ribose 1,5-phosphomutase | alpha-D-ribose 1-phosphate(2-) <-> D-ribose 5-phosphate | intracellular | 5.4.2.2, 5.4.2.7 | LMOG_01283 or LMOG_02389 | -
ADP-ribose ribophosphohydrolase | H2O + ADP-D-ribose <-> 2 H(+) + AMP + D-ribose 5-phosphate | intracellular | 3.6.1.-, 3.6.1.13, 3.6.1.21, 3.6.1.53 | LMOG_01271 | -
1-(5-Phosphoribosyl)-5-amino-4-carboxyimidazole:L-aspartate ligase (ADP-forming) | H(+) + (2S)-2-[5-amino-1-(5-O-phosphonato-beta-D-ribosyl)imidazole-4-carboxamido]succinate + ADP + phosphate <-> ATP + L-aspartate(1-) + 5-amino-1-(5-phosphonato-D-ribosyl)imidazole-4-carboxylate | intracellular | 6.3.2.6 | LMOG_02752 | -
5-carboxyamino-1-(5-phospho-D-ribosyl)imidazole carboxymutase | 5-amino-1-(5-phosphonato-D-ribosyl)imidazole-4-carboxylate <-> 5-carboxylatoamino-1-(5-O-phosphonato-D-ribosyl)imidazole(3-) | intracellular | 5.4.99.18 | LMOG_02749 | -
ATP:ADP phosphatransferase | ATP + ADP <-> ATP + ADP | intracellular | 2.4.2.12, 2.7.4.6, 3.6.4.10 | LMOG_01312 or LMOG_00125 | -
ATP:AMP phosphotransferase | AMP + ATP <-> 2 ADP | intracellular | 2.7.4.3 | LMOG_01900 | -
ATP:IDP phosphotransferase | H(+) + ATP + IDP <-> ITP(3-) + ADP | intracellular | 2.7.4.6 | LMOG_01312 | -
ATP:GTP 3'-diphosphotransferase | H(+) + AMP + guanosine 3'-diphosphate 5'-triphosphate <-> ATP + GTP | intracellular | 2.7.6.5 | LMOG_00173 or LMOG_00760 | -
ATP:dIDP phosphotransferase | dIDP + ATP <-> dITP + ADP | intracellular | 2.7.4.6 | LMOG_01312 | -
ATP:adenosine 5'-phosphotransferase | H(+) + AMP + ADP <-> adenosine + ATP | intracellular | 2.7.1.20, 2.7.1.74 | LMOG_01482 | -
Adenosine 5'-monophosphate phosphohydrolase | adenosine + phosphate <-> AMP + H2O | intracellular | 3.1.3.1, 3.1.3.2, 3.1.3.31, 3.1.3.5, 3.1.3.6, 3.6.1.11, 3.6.1.5, 3.6.1.9 | LMOG_01482 | -
Adenosine:phosphate alpha-D-ribosyltransferase | adenosine + phosphate <-> adenine + alpha-D-ribose 1-phosphate(2-) | intracellular | 2.4.2.1, 2.4.2.28 | LMOG_01284 or LMOG_01384 | -
Adenosine ribohydrolase | H2O + adenosine <-> adenine + beta-D-ribose | intracellular | 3.2.2.1, 3.2.2.7, 3.2.2.8 | LMOG_01284 or LMOG_01384 | -
guanosine:phosphate alpha-D-ribosyltransferase | guanine + alpha-D-ribose 1-phosphate(2-) <-> guanosine + phosphate | intracellular | 2.4.2.1, 2.4.2.15 | LMOG_01284 or LMOG_01384 | -

Subsystem: Purine metabolism